Cecum.out.p_ctg.gfa.seq.fa.len.linear.fa.bin.510 (ParkinsonLab/ChickenGIT_modeling): glyphosate degradation III
Organism: an organism or community that the file does not name
3 reactions and 2 genes.

reaction | equation | compartment | EC | gene rule | PMID
rxn00001_c0: diphosphate phosphohydrolase | H2O + PPi => 2 Phosphate + H+ | cytosol | 3.6.1.1 | sequence_1_754020_753118 | -
rxn00106_c0: Triphosphate phosphohydrolase | H2O + Triphosphate => PPi + Phosphate + H+ | cytosol | 3.6.1.1 | sequence_1_754020_753118 | -
rxn00915_c0: GMP:diphosphate 5-phospho-alpha-D-ribosyltransferase | PRPP + Guanine => PPi + H+ + GMP | cytosol | 2.4.2.22 | sequence_1_205523_206095 | -